Pathway: Propanoate metabolism - Lactococcus lactis subsp. lactis CV56
KEGG pathway llt00640
Organism: Lactococcus lactis subsp. lactis CV56 (Prokaryotes > Bacteria > Bacilli > Lactococcus)
Derived from the reference map by orthology, which does not show that the pathway is active here.
Class: Metabolism > Carbohydrate metabolism

Reactions:
- Oxaloacetate + Propanoyl-CoA <=> 2-Methylcitrate. 2-Methylcitrate + CoA <=> Propanoyl-CoA + Oxaloacetate + H2O (R00931, EC 2.3.3.5). Catalysed by 2-methylcitrate synthase: gltA (CVCAS_0567).
- (Z)-But-2-ene-1,2,3-tricarboxylate <=> (2S,3R)-3-Hydroxybutane-1,2,3-tricarboxylate. (2S,3R)-3-Hydroxybutane-1,2,3-tricarboxylate <=> (Z)-But-2-ene-1,2,3-tricarboxylate + H2O (R04425, EC 4.2.1.99). Catalysed by aconitate hydratase A / 2-methylisocitrate dehydratase: citB (CVCAS_0568).
- Propanoyl phosphate <=> Propanoyl-CoA. Propanoyl-CoA + Orthophosphate <=> Propanoyl phosphate + CoA (R00921, EC 2.3.1.8). Catalysed by phosphate acetyltransferase: eutD (CVCAS_1568).
- 2-Oxobutanoate <=> Propanoyl-CoA. 2-Oxobutanoate + CoA <=> Propanoyl-CoA + Formate (R06987, EC 2.3.1.54). Catalysed by formate C-acetyltransferase: pfl (CVCAS_0561).
- Enzyme N6-(dihydrolipoyl)lysine => Enzyme N6-(lipoyl)lysine. Enzyme N6-(dihydrolipoyl)lysine + NAD+ <=> Enzyme N6-(lipoyl)lysine + NADH + H+ (R07618, EC 1.8.1.4). Catalysed by dihydrolipoyl dehydrogenase: pdhD (CVCAS_0056).
- Propanoate <=> Propanoyl phosphate. ATP + Propanoate <=> ADP + Propanoyl phosphate (R01353, EC 2.7.2.1). Catalysed by acetate kinase: ackA1 (CVCAS_2000), ackA2 (CVCAS_2001).
- Acetyl-CoA => Malonyl-CoA. ATP + Acetyl-CoA + HCO3- <=> ADP + Orthophosphate + Malonyl-CoA (R00742, EC 6.4.1.2). Catalysed by acetyl-CoA carboxylase, biotin carboxylase subunit: accC (CVCAS_0742); acetyl-CoA carboxylase carboxyl transferase subunit alpha: accA (CVCAS_0744); acetyl-CoA carboxylase carboxyl transferase subunit beta: accD (CVCAS_0743); acetyl-CoA carboxylase biotin carboxyl carrier protein: accB (CVCAS_0739).
- 2-Hydroxybutanoic acid <=> 2-Oxobutanoate. 2-Hydroxybutanoic acid + NAD+ <=> 2-Oxobutanoate + NADH + H+ (R01000, EC 1.1.1.27). Catalysed by L-lactate dehydrogenase: ldhB (CVCAS_0359), ldhX (CVCAS_1100), ldh (CVCAS_1299).
- (S)-Lactaldehyde <=> Methylglyoxal. (S)-Lactaldehyde + NADP+ <=> Methylglyoxal + NADPH + H+ (R02260, EC 1.1.1.283). Catalysed by methylglyoxal/glyoxal reductase: yddB (CVCAS_0318).

Compounds on the reference map, across all species:
Acetyl-CoA; Succinate; Thiamin diphosphate; Malonyl-CoA; Succinyl-CoA; beta-Alanine; Propanoyl-CoA; 2-Oxobutanoate; Glycerone phosphate; Propanoate; (S)-Lactate; 3-Oxopropanoate; (S)-Lactaldehyde; Propanal; Acrylic acid; Methylglyoxal; Propane-1,2-diol; (S)-Methylmalonyl-CoA; Propynoate; Lactoyl-CoA; Propenoyl-CoA; 3-Hydroxypropanoate; (R)-Methylmalonyl-CoA; Methylmalonate; 2-Methylcitrate; beta-Alanyl-CoA; Propanoyl phosphate; (Z)-But-2-ene-1,2,3-tricarboxylate; (2S,3R)-3-Hydroxybutane-1,2,3-tricarboxylate; Hydroxyacetone; 3-Hydroxypropionyl-CoA; Propane-1-ol; Propionyladenylate; 2-Hydroxybutanoic acid; 3-Oxopropionyl-CoA; (S)-Methylmalonate semialdehyde; Enzyme N6-(lipoyl)lysine; Enzyme N6-(dihydrolipoyl)lysine; 2-(alpha-Hydroxypropyl)thiamine diphosphate; Enzyme N6-(S-propyldihydrolipoyl)lysine; 2-Methyl-trans-aconitate

Related pathways:
- Glycolysis / Gluconeogenesis; Citrate cycle (TCA cycle); Glycine, serine and threonine metabolism; Cysteine and methionine metabolism; Valine, leucine and isoleucine degradation; Pyruvate metabolism; C5-Branched dibasic acid metabolism; Pantothenate and CoA biosynthesis
